Transport, periplasmatic in Yersinia pseudotuberculosis IP 32953 (part 2 of 2)
Subsystem of AGORA2 Yersinia pseudotuberculosis IP 32953, a genome-scale metabolic model of Yersinia pseudotuberculosis IP 32953, version 2.01. It holds 362 reactions.

reaction | equation | compartment | EC | gene rule | PMID
Glycine Reversible Transport via Proton Symport, periplasmatic | Glycine [periplasm] + H+ [periplasm] <-> Glycine [cytosol] + H+ [cytosol] | several | - | - | -
Water diffusion extracellular to periplasm | H2O [extracellular space] <-> H2O [periplasm] | several | - | - | -
H2O Transport via Diffusion, periplasmatic | H2O [periplasm] <-> H2O [cytosol] | several | - | - | -
Hydrogen sulfide diffusion extracellular to periplasm | Hydrogen sulfide [extracellular space] <-> Hydrogen sulfide [periplasm] | several | - | - | -
h2s transport (diffusion), periplasmatic | Hydrogen sulfide [periplasm] <-> Hydrogen sulfide [cytosol] | several | - | - | -
Hexadecanoate (n-C16:0) diffusion extracellular to periplasm | Hexadecanoate (n-C16:0) [extracellular space] <-> Hexadecanoate (n-C16:0) [periplasm] | several | - | - | -
Hexadecanoate transport via proton symport, periplasmatic | H+ [periplasm] + Hexadecanoate (n-C16:0) [periplasm] -> H+ [cytosol] + Hexadecanoate (n-C16:0) [cytosol] | several | - | - | -
hexanesulfonate diffusion extracellular to periplasm | hexanesulfonate [extracellular space] <-> hexanesulfonate [periplasm] | several | - | - | -
hexanesulfonate transport via ABC system, periplasmatic | ATP [cytosol] + H2O [cytosol] + hexanesulfonate [periplasm] -> ADP [cytosol] + H+ [cytosol] + hexanesulfonate [cytosol] + phosphate [cytosol] | several | - | - | -
Mercury (Hg+2) ABC transporter, periplasmatic | ATP [cytosol] + H2O [cytosol] + Hg2+ [cytosol] -> ADP [cytosol] + H+ [cytosol] + Hg2+ [periplasm] + phosphate [cytosol] | several | - | - | -
Hg2+ diffusion extracellular to periplasm | Hg2+ [extracellular space] <-> Hg2+ [periplasm] | several | - | - | -
L-histidine diffusion extracellular to periplasm | L-histidine [extracellular space] <-> L-histidine [periplasm] | several | - | - | -
Transport of L-Histidine by Y+ Transporter, periplasmatic | L-histidine [cytosol] <-> L-histidine [periplasm] | several | - | - | -
L-histidine transport via ABC system, periplasmatic | ATP [cytosol] + H2O [cytosol] + L-histidine [periplasm] -> ADP [cytosol] + H+ [cytosol] + L-histidine [cytosol] + phosphate [cytosol] | several | 3.6.3.21 | - | -
Hypoxanthine diffusion extracellular to periplasm | Hypoxanthine [extracellular space] <-> Hypoxanthine [periplasm] | several | - | - | -
Hypoxanthine Transport, periplasmatic | Hypoxanthine [periplasm] <-> Hypoxanthine [cytosol] | several | - | - | -
proton diffusion extracellular to periplasm | H+ [extracellular space] <-> H+ [periplasm] | several | - | - | -
L-isoleucine diffusion extracellular to periplasm | L-isoleucine [extracellular space] <-> L-isoleucine [periplasm] | several | - | - | -
L-isoleucine transport via ABC system, periplasmatic | ATP [cytosol] + H2O [cytosol] + L-isoleucine [periplasm] -> ADP [cytosol] + H+ [cytosol] + L-isoleucine [cytosol] + phosphate [cytosol] | several | - | - | -
L-isoleucine reversible transport via proton symport, periplasmatic | H+ [periplasm] + L-isoleucine [periplasm] <-> H+ [cytosol] + L-isoleucine [cytosol] | several | - | - | -
Isethionic acid diffusion extracellular to periplasm | Isethionic acid [extracellular space] <-> Isethionic acid [periplasm] | several | - | - | -
isethionate transport via ABC system, periplasmatic | ATP [cytosol] + H2O [cytosol] + Isethionic acid [periplasm] -> ADP [cytosol] + H+ [cytosol] + Isethionic acid [cytosol] + phosphate [cytosol] | several | - | - | -
Lactulose diffusion extracellular to periplasm | Lactulose [extracellular space] <-> Lactulose [periplasm] | several | - | - | -
Lactulose transport via proton symport, periplasmatic | H+ [periplasm] + Lactulose [periplasm] <-> H+ [cytosol] + Lactulose [cytosol] | several | - | - | -
D-lactate diffusion extracellular to periplasm | D-lactate [extracellular space] <-> D-lactate [periplasm] | several | - | - | -
D-Lactate Transport via Proton Symport, periplasmatic | H+ [periplasm] + D-lactate [periplasm] <-> H+ [cytosol] + D-lactate [cytosol] | several | - | - | -
Lactose diffusion extracellular to periplasm | Lactose [extracellular space] <-> Lactose [periplasm] | several | - | - | -
Lactose transport via proton symport, periplasmatic | H+ [periplasm] + Lactose [periplasm] <-> H+ [cytosol] + Lactose [cytosol] | several | - | - | -
L-cysteate(1-) diffusion extracellular to periplasm | L-cysteate(1-) [extracellular space] <-> L-cysteate(1-) [periplasm] | several | - | - | -
L-cysteate transport via ABC system, periplasmatic | L-cysteate(1-) [periplasm] + ATP [cytosol] + H2O [cytosol] -> L-cysteate(1-) [cytosol] + ADP [cytosol] + H+ [cytosol] + phosphate [cytosol] | several | - | - | -
L-leucine diffusion extracellular to periplasm | L-leucine [extracellular space] <-> L-leucine [periplasm] | several | - | - | -
L-leucine transport via ABC system, periplasmatic | ATP [cytosol] + H2O [cytosol] + L-leucine [periplasm] -> ADP [cytosol] + H+ [cytosol] + L-leucine [cytosol] + phosphate [cytosol] | several | - | - | -
L-leucine reversible transport via proton symport, periplasmatic | H+ [periplasm] + L-leucine [periplasm] <-> H+ [cytosol] + L-leucine [cytosol] | several | - | - | -
L-lysine diffusion extracellular to periplasm | L-lysine [extracellular space] <-> L-lysine [periplasm] | several | - | - | -
L-lysine transport out via proton antiport (cytoplasm to extracellular), periplasmatic | H+ [periplasm] + L-lysine [cytosol] -> H+ [cytosol] + L-lysine [periplasm] | several | - | - | -
Glycodeoxycholic Acid diffusion extracellular to periplasm | Glycodeoxycholic Acid [extracellular space] <-> Glycodeoxycholic Acid [periplasm] | several | - | - | -
Maltohexaose diffusion extracellular to periplasm | Maltohexaose [extracellular space] <-> Maltohexaose [periplasm] | several | - | - | -
maltohexaose transport via ABC system, periplasmatic | ATP [cytosol] + H2O [cytosol] + Maltohexaose [periplasm] -> ADP [cytosol] + H+ [cytosol] + Maltohexaose [cytosol] + phosphate [cytosol] | several | - | - | -
maltotriose diffusion extracellular to periplasm | maltotriose [extracellular space] <-> maltotriose [periplasm] | several | - | - | -
Maltotriose transport via ABC system, periplasmatic | ATP [cytosol] + H2O [cytosol] + maltotriose [periplasm] -> ADP [cytosol] + H+ [cytosol] + maltotriose [cytosol] + phosphate [cytosol] | several | 3.6.3 | - | -
Maltose diffusion extracellular to periplasm | Maltose [extracellular space] <-> Maltose [periplasm] | several | - | - | -
maltose transport via ABC system, periplasmatic | ATP [cytosol] + H2O [cytosol] + Maltose [periplasm] -> ADP [cytosol] + H+ [cytosol] + Maltose [cytosol] + phosphate [cytosol] | several | 3.6.3.19 | - | -
maltose transport via PEP:Pyr PTS, periplasmatic | Maltose [periplasm] + Phosphoenolpyruvate [cytosol] -> Maltose 6-phosphate [cytosol] + Pyruvate [cytosol] | several | - | - | -
(S)-malate(2-) diffusion extracellular to periplasm | L-malate [extracellular space] <-> L-malate [periplasm] | several | - | - | -
Malate transport via proton symport (2 H), periplasmatic | 2 H+ [periplasm] + L-malate [periplasm] -> 2 H+ [cytosol] + L-malate [cytosol] | several | - | - | -
mannotriose (beta-1,4) diffusion extracellular to periplasm | mannotriose (beta-1,4) [extracellular space] <-> mannotriose (beta-1,4) [periplasm] | several | - | - | -
mannotriose transport via ABC transporter, periplasmatic | ATP [cytosol] + H2O [cytosol] + mannotriose (beta-1,4) [periplasm] -> ADP [cytosol] + H+ [cytosol] + mannotriose (beta-1,4) [cytosol] + phosphate [cytosol] | several | - | - | -
D-Mannose diffusion extracellular to periplasm | D-Mannose [extracellular space] <-> D-Mannose [periplasm] | several | - | - | -
mannose transport via ABC transporter, periplasmatic | ATP [cytosol] + H2O [cytosol] + D-Mannose [periplasm] -> ADP [cytosol] + H+ [cytosol] + D-Mannose [cytosol] + phosphate [cytosol] | several | - | - | -
D-mannose transport via PEP:Pyr PTS, periplasmatic | D-Mannose [periplasm] + Phosphoenolpyruvate [cytosol] -> D-Mannose 6-phosphate [cytosol] + Pyruvate [cytosol] | several | - | - | -
Melibiose diffusion extracellular to periplasm | Melibiose [extracellular space] <-> Melibiose [periplasm] | several | - | - | -
melibiose transport via ABC system (import), periplasmatic | ATP [cytosol] + H2O [cytosol] + Melibiose [periplasm] -> ADP [cytosol] + H+ [cytosol] + Melibiose [cytosol] + phosphate [cytosol] | several | - | - | -
methanol diffusion extracellular to periplasm | methanol [extracellular space] <-> methanol [periplasm] | several | - | - | -
Methanol Diffusion, periplasmatic | methanol [periplasm] <-> methanol [cytosol] | several | - | - | -
L-methionyl-L-alanine diffusion extracellular to periplasm | L-methionyl-L-alanine [extracellular space] <-> L-methionyl-L-alanine [periplasm] | several | - | - | -
L-methionyl-L-alanine transport via ABC system, periplasmatic | ATP [cytosol] + H2O [cytosol] + L-methionyl-L-alanine [periplasm] -> ADP [cytosol] + H+ [cytosol] + L-methionyl-L-alanine [cytosol] + phosphate [cytosol] | several | - | - | -
L-methionine-R-sulfoxide diffusion extracellular to periplasm | L-methionine-R-sulfoxide [extracellular space] <-> L-methionine-R-sulfoxide [periplasm] | several | - | - | -
L-methionine R-oxide transport via ABC system, periplasmatic | ATP [cytosol] + H2O [cytosol] + L-methionine-R-sulfoxide [periplasm] -> ADP [cytosol] + H+ [cytosol] + L-methionine-R-sulfoxide [cytosol] + phosphate [cytosol] | several | - | - | -
L-Methionine Sulfoxide diffusion extracellular to periplasm | L-Methionine Sulfoxide [extracellular space] <-> L-Methionine Sulfoxide [periplasm] | several | - | - | -
L-methionine S-oxide transport via ABC system, periplasmatic | ATP [cytosol] + H2O [cytosol] + L-Methionine Sulfoxide [periplasm] -> ADP [cytosol] + H+ [cytosol] + L-Methionine Sulfoxide [cytosol] + phosphate [cytosol] | several | - | - | -
D-Methionine diffusion extracellular to periplasm | D-Methionine [extracellular space] <-> D-Methionine [periplasm] | several | - | - | -
D-methionine transport via ABC system, periplasmatic | ATP [cytosol] + H2O [cytosol] + D-Methionine [periplasm] -> ADP [cytosol] + H+ [cytosol] + D-Methionine [cytosol] + phosphate [cytosol] | several | - | - | -
L-methionine diffusion extracellular to periplasm | L-methionine [extracellular space] <-> L-methionine [periplasm] | several | - | - | -
L-methionine transport via ABC system, periplasmatic | ATP [cytosol] + H2O [cytosol] + L-methionine [periplasm] -> ADP [cytosol] + H+ [cytosol] + L-methionine [cytosol] + phosphate [cytosol] | several | - | - | -
magnesium diffusion extracellular to periplasm | magnesium [extracellular space] <-> magnesium [periplasm] | several | - | - | -
magnesium transport via ABC system, periplasmatic | ATP [cytosol] + H2O [cytosol] + magnesium [periplasm] -> ADP [cytosol] + H+ [cytosol] + magnesium [cytosol] + phosphate [cytosol] | several | - | - | -
magnesium transport in/out via permease (no H+), periplasmatic | magnesium [cytosol] <-> magnesium [periplasm] | several | - | - | -
Menaquinone Secretion/ Uptake (Menaquinone 8), periplasmatic | Menaquinone 8 [cytosol] <-> Menaquinone 8 [periplasm] | several | - | - | -
Menaquinone 8 diffusion extracellular to periplasm | Menaquinone 8 [extracellular space] <-> Menaquinone 8 [periplasm] | several | - | - | -
Mn2+ diffusion extracellular to periplasm | Mn2+ [extracellular space] <-> Mn2+ [periplasm] | several | - | - | -
manganese transport via ABC system, periplasmatic | ATP [cytosol] + H2O [cytosol] + Mn2+ [periplasm] -> ADP [cytosol] + H+ [cytosol] + Mn2+ [cytosol] + phosphate [cytosol] | several | - | - | -
manganese transport in via proton symport, periplasmatic | H+ [periplasm] + Mn2+ [periplasm] -> H+ [cytosol] + Mn2+ [cytosol] | several | - | - | -
D-Mannitol diffusion extracellular to periplasm | D-Mannitol [extracellular space] <-> D-Mannitol [periplasm] | several | - | - | -
mannitol transport via PEP:Pyr PTS, periplasmatic | D-Mannitol [periplasm] + Phosphoenolpyruvate [cytosol] -> D-Mannitol 1-phosphate [cytosol] + Pyruvate [cytosol] | several | - | - | -
3-(n-Morpholino)Propanesulfonic Acid diffusion extracellular to periplasm | 3-(n-Morpholino)Propanesulfonic Acid [extracellular space] <-> 3-(n-Morpholino)Propanesulfonic Acid [periplasm] | several | - | - | -
MOPS transport via ABC system, periplasmatic | ATP [cytosol] + H2O [cytosol] + 3-(n-Morpholino)Propanesulfonic Acid [periplasm] -> ADP [cytosol] + H+ [cytosol] + 3-(n-Morpholino)Propanesulfonic Acid [cytosol] + phosphate [cytosol] | several | - | - | -
methanesulfonate diffusion extracellular to periplasm | methanesulfonate [extracellular space] <-> methanesulfonate [periplasm] | several | - | - | -
methanesulfonate transport via ABC system (periplasm), periplasmatic | ATP [cytosol] + H2O [cytosol] + methanesulfonate [periplasm] -> ADP [cytosol] + H+ [cytosol] + methanesulfonate [cytosol] + phosphate [cytosol] | several | - | - | -
Sodium diffusion extracellular to periplasm | Sodium [extracellular space] <-> Sodium [periplasm] | several | - | - | -
Sodium Proton Antiporter (H:Na Is 1:1), periplasmatic | H+ [periplasm] + Sodium [cytosol] <-> H+ [cytosol] + Sodium [periplasm] | several | - | - | -
Transport of Ammonium ion, periplasmatic | Ammonium [periplasm] <-> Ammonium [cytosol] | several | - | - | -
Ammonium diffusion extracellular to periplasm | Ammonium [extracellular space] <-> Ammonium [periplasm] | several | - | - | -
nickel diffusion extracellular to periplasm | nickel [extracellular space] <-> nickel [periplasm] | several | - | - | -
nickel transport via ABC system, periplasmatic | ATP [cytosol] + H2O [cytosol] + nickel [periplasm] -> ADP [cytosol] + H+ [cytosol] + nickel [cytosol] + phosphate [cytosol] | several | - | - | -
NMN diffusion extracellular to periplasm | NMN [extracellular space] <-> NMN [periplasm] | several | - | - | -
NMN permease, periplasmatic | NMN [periplasm] -> NMN [cytosol] | several | - | - | -
Nitrite diffusion extracellular to periplasm | Nitrite [extracellular space] <-> Nitrite [periplasm] | several | - | - | -
nitrite transport in via proton symport, reversible, periplasmatic | H+ [periplasm] + Nitrite [periplasm] <-> H+ [cytosol] + Nitrite [cytosol] | several | - | - | -
Nitrate diffusion extracellular to periplasm | Nitrate [extracellular space] <-> Nitrate [periplasm] | several | - | - | -
nitrate transport in via proton symport, periplasmatic | H+ [periplasm] + Nitrate [periplasm] -> H+ [cytosol] + Nitrate [cytosol] | several | - | - | -
O2 transport in via diffusion, periplasmatic | O2 [periplasm] -> O2 [cytosol] | several | - | - | -
O2 diffusion extracellular to periplasm | O2 [extracellular space] <-> O2 [periplasm] | several | - | - | -
octadecanoate (n-C18:0) diffusion extracellular to periplasm | octadecanoate (n-C18:0) [extracellular space] <-> octadecanoate (n-C18:0) [periplasm] | several | - | - | -
Octadecanoate transport via proton symport, periplasmatic | H+ [periplasm] + octadecanoate (n-C18:0) [periplasm] -> H+ [cytosol] + octadecanoate (n-C18:0) [cytosol] | several | - | - | -
Oxalate secretion by diffusion, periplasmatic | oxalate(2-) [cytosol] -> oxalate(2-) [periplasm] | several | - | - | -
oxalate(2-) diffusion extracellular to periplasm | oxalate(2-) [extracellular space] <-> oxalate(2-) [periplasm] | several | - | - | -
Lead diffusion extracellular to periplasm | Lead [extracellular space] <-> Lead [periplasm] | several | - | - | -
Lead (Pb+2) ABC transporter, periplasmatic | ATP [cytosol] + H2O [cytosol] + Lead [cytosol] -> ADP [cytosol] + H+ [cytosol] + Lead [periplasm] + phosphate [cytosol] | several | - | - | -
p-Cresol diffusion extracellular to periplasm | p-Cresol [extracellular space] <-> p-Cresol [periplasm] | several | - | - | -
p-cresol transport via proton symport, periplasmatic | H+ [periplasm] + p-Cresol [periplasm] <-> H+ [cytosol] + p-Cresol [cytosol] | several | - | - | -
Protoheme diffusion extracellular to periplasm | Protoheme [extracellular space] <-> Protoheme [periplasm] | several | - | - | -
Heme transport via ABC system, periplasmatic | ATP [cytosol] + H2O [cytosol] + Protoheme [periplasm] -> ADP [cytosol] + H+ [cytosol] + Protoheme [cytosol] + phosphate [cytosol] | several | - | - | -
L-phenylalanine diffusion extracellular to periplasm | L-phenylalanine [extracellular space] <-> L-phenylalanine [periplasm] | several | - | - | -
L-phenylalanine transport via proton symport, periplasmatic | H+ [periplasm] + L-phenylalanine [periplasm] -> H+ [cytosol] + L-phenylalanine [cytosol] | several | - | - | -
Transport of L-Phenylalanine  via Diffusion, periplasmatic | L-phenylalanine [periplasm] <-> L-phenylalanine [cytosol] | several | - | - | -
Pimelate diffusion extracellular to periplasm | Pimelate [extracellular space] <-> Pimelate [periplasm] | several | - | - | -
pimelate transport via diffusion, reversible, periplasmatic | Pimelate [periplasm] <-> Pimelate [cytosol] | several | - | - | -
phosphate transport via ABC system, periplasmatic | ATP [cytosol] + H2O [cytosol] + phosphate [periplasm] -> ADP [cytosol] + H+ [cytosol] + 2 phosphate [cytosol] | several | - | - | -
Transport of Orthophosphate, periplasmatic | H+ [periplasm] + phosphate [periplasm] <-> H+ [cytosol] + phosphate [cytosol] | several | - | - | -
hydrogenphosphate diffusion extracellular to periplasm | phosphate [extracellular space] <-> phosphate [periplasm] | several | - | - | -
(R)-Pantothenate diffusion extracellular to periplasm | (R)-Pantothenate [extracellular space] <-> (R)-Pantothenate [periplasm] | several | - | - | -
Pantothenate sodium symporter, periplasmatic | Sodium [periplasm] + (R)-Pantothenate [periplasm] -> Sodium [cytosol] + (R)-Pantothenate [cytosol] | several | - | - | -
Diphosphate exporter, periplasmatic | Diphosphate [cytosol] -> Diphosphate [periplasm] | several | - | - | -
Diphosphate diffusion extracellular to periplasm | Diphosphate [extracellular space] <-> Diphosphate [periplasm] | several | - | - | -
Phenylpropanoate diffusion extracellular to periplasm | Phenylpropanoate [extracellular space] <-> Phenylpropanoate [periplasm] | several | - | - | -
3-phenylpropionate transport via proton symport, reversible, periplasmatic | H+ [periplasm] + Phenylpropanoate [periplasm] <-> H+ [cytosol] + Phenylpropanoate [cytosol] | several | - | - | -
L-proline diffusion extracellular to periplasm | L-proline [extracellular space] <-> L-proline [periplasm] | several | - | - | -
L-proline transport via ABC system, periplasmatic | ATP [cytosol] + H2O [cytosol] + L-proline [periplasm] -> ADP [cytosol] + H+ [cytosol] + phosphate [cytosol] + L-proline [cytosol] | several | - | - | -
proline transporter, periplasmatic | Sodium [periplasm] + L-proline [periplasm] <-> Sodium [cytosol] + L-proline [cytosol] | several | - | - | -
Putrescine diffusion extracellular to periplasm | Putrescine [extracellular space] <-> Putrescine [periplasm] | several | - | - | -
Putrescine-ABC transport, periplasmatic | ATP [cytosol] + H2O [cytosol] + Putrescine [periplasm] -> ADP [cytosol] + H+ [cytosol] + phosphate [cytosol] + Putrescine [cytosol] | several | 3.6.3.31 | - | -
putrescine excretion (cytosol to extracellular), periplasmatic | Putrescine [cytosol] -> Putrescine [periplasm] | several | - | - | -
R406 diffusion extracellular to periplasm | R406 [extracellular space] <-> R406 [periplasm] | several | - | - | -
R788 (Fostamatinib) diffusion extracellular to periplasm | R788 (Fostamatinib) [extracellular space] <-> R788 (Fostamatinib) [periplasm] | several | - | - | -
D-ribose diffusion extracellular to periplasm | D-ribose [extracellular space] <-> D-ribose [periplasm] | several | - | - | -
D-ribose transport via ABC system, periplasmatic | ATP [cytosol] + H2O [cytosol] + D-ribose [periplasm] -> ADP [cytosol] + H+ [cytosol] + phosphate [cytosol] + D-ribose [cytosol] | several | 3.6.3.17 | - | -
D-ribose transport out via ABC system, periplasmatic | ATP [cytosol] + H2O [cytosol] + D-ribose [cytosol] -> ADP [cytosol] + H+ [cytosol] + phosphate [cytosol] + D-ribose [periplasm] | several | - | - | -
L-Rhamnose diffusion extracellular to periplasm | L-Rhamnose [extracellular space] <-> L-Rhamnose [periplasm] | several | - | - | -
L-rhamnose transport via proton symport, periplasmatic | H+ [periplasm] + L-Rhamnose [periplasm] <-> H+ [cytosol] + L-Rhamnose [cytosol] | several | - | - | -
Salicin diffusion extracellular to periplasm | Salicin [extracellular space] <-> Salicin [periplasm] | several | - | - | -
salicin transport via PEP:Pyr PTS, periplasmatic | Phosphoenolpyruvate [cytosol] + Salicin [periplasm] -> Pyruvate [cytosol] + Salicin 6-phosphate [cytosol] | several | - | - | -
D-glucitol diffusion extracellular to periplasm | D-glucitol [extracellular space] <-> D-glucitol [periplasm] | several | - | - | -
D sorbitol transport via PEPPyr PTS, periplasmatic | Phosphoenolpyruvate [cytosol] + D-glucitol [periplasm] -> Pyruvate [cytosol] + D-Sorbitol 6-phosphate [cytosol] | several | - | - | -
D-serine diffusion extracellular to periplasm | D-serine [extracellular space] <-> D-serine [periplasm] | several | - | - | -
d_Serine transport via proton symport, periplasmatic | H+ [periplasm] + D-serine [periplasm] <-> H+ [cytosol] + D-serine [cytosol] | several | - | - | -
L-serine diffusion extracellular to periplasm | L-serine [extracellular space] <-> L-serine [periplasm] | several | - | - | -
Major Facilitator (Mfs) Tcdb:2.A.18.8.1, periplasmatic | H+ [periplasm] + L-serine [periplasm] -> H+ [cytosol] + L-serine [cytosol] | several | - | - | -
Major Facilitator (Mfs) Tcdb:2.A.1.44.1, periplasmatic | L-serine [periplasm] <-> L-serine [cytosol] | several | - | - | -
Siroheme diffusion extracellular to periplasm | Siroheme [extracellular space] <-> Siroheme [periplasm] | several | - | - | -
Siroheme transport via ABC system, periplasmatic | ATP [cytosol] + H2O [cytosol] + Siroheme [periplasm] -> ADP [cytosol] + H+ [cytosol] + phosphate [cytosol] + Siroheme [cytosol] | several | - | - | -
sulfate diffusion extracellular to periplasm | sulfate [extracellular space] <-> sulfate [periplasm] | several | - | - | -
sulfate transport via ABC system, periplasmatic | ATP [cytosol] + H2O [cytosol] + sulfate [periplasm] -> ADP [cytosol] + H+ [cytosol] + phosphate [cytosol] + sulfate [cytosol] | several | 3.6.3.25 | - | -
Spermidine diffusion extracellular to periplasm | Spermidine [extracellular space] <-> Spermidine [periplasm] | several | - | - | -
spermidine transport via ABC system, periplasmatic | ATP [cytosol] + H2O [cytosol] + Spermidine [periplasm] -> ADP [cytosol] + H+ [cytosol] + phosphate [cytosol] + Spermidine [cytosol] | several | 3.6.3.31 | - | -
spermidine excretion (cytosol to extracellular), periplasmatic | Spermidine [cytosol] -> Spermidine [periplasm] | several | - | - | -
Succinate diffusion extracellular to periplasm | Succinate [extracellular space] <-> Succinate [periplasm] | several | - | - | -
succinate transport via proton symport (2 H), periplasmatic | 2 H+ [periplasm] + Succinate [periplasm] -> 2 H+ [cytosol] + Succinate [cytosol] | several | - | - | -
succinate transport via proton symport, periplasmatic | H+ [periplasm] + Succinate [periplasm] <-> H+ [cytosol] + Succinate [cytosol] | several | - | - | -
Succintate transport via proton symport (3 H), periplasmatic | 3 H+ [periplasm] + Succinate [periplasm] -> 3 H+ [cytosol] + Succinate [cytosol] | several | - | - | -
Sucrose diffusion extracellular to periplasm | Sucrose [extracellular space] <-> Sucrose [periplasm] | several | - | - | -
sucrose transport via PEP:Pyr PTS, periplasmatic | Phosphoenolpyruvate [cytosol] + Sucrose [periplasm] -> Pyruvate [cytosol] + Sucrose 6-phosphate [cytosol] | several | - | - | -
sulfoacetate diffusion extracellular to periplasm | sulfoacetate [extracellular space] <-> sulfoacetate [periplasm] | several | - | - | -
sulfoacetate transport via ABC system, periplasmatic | ATP [cytosol] + H2O [cytosol] + sulfoacetate [periplasm] -> ADP [cytosol] + H+ [cytosol] + phosphate [cytosol] + sulfoacetate [cytosol] | several | - | - | -
Taurine diffusion extracellular to periplasm | Taurine [extracellular space] <-> Taurine [periplasm] | several | - | - | -
taurine transport via ABC system, periplasmatic | ATP [cytosol] + H2O [cytosol] + Taurine [periplasm] -> ADP [cytosol] + H+ [cytosol] + phosphate [cytosol] + Taurine [cytosol] | several | 3.6.3.36 | - | -
Taurocholate diffusion extracellular to periplasm | taurocholate [extracellular space] <-> taurocholate [periplasm] | several | - | - | -
taurochenodeoxycholate diffusion extracellular to periplasm | taurochenodeoxycholate [extracellular space] <-> taurochenodeoxycholate [periplasm] | several | - | - | -
Taurodeoxycholic acid diffusion extracellular to periplasm | Taurodeoxycholic acid [extracellular space] <-> Taurodeoxycholic acid [periplasm] | several | - | - | -
Thiamin diffusion extracellular to periplasm | Thiamin [extracellular space] <-> Thiamin [periplasm] | several | - | - | -
thiamine transport via ABC system, periplasmatic | ATP [cytosol] + H2O [cytosol] + Thiamin [periplasm] -> ADP [cytosol] + H+ [cytosol] + phosphate [cytosol] + Thiamin [cytosol] | several | - | - | -
Thiamine Transport in via Proton Antiport, periplasmatic | H+ [cytosol] + Thiamin [periplasm] <-> H+ [periplasm] + Thiamin [cytosol] | several | - | - | -
Trehalose diffusion extracellular to periplasm | Trehalose [extracellular space] <-> Trehalose [periplasm] | several | - | - | -
trehalose transport via PEP:Pyr PTS, periplasmatic | Phosphoenolpyruvate [cytosol] + Trehalose [periplasm] -> Pyruvate [cytosol] + alpha,alpha-Trehalose 6-phosphate [cytosol] | several | 2.7.1.69 | - | -
L-tryptophan diffusion extracellular to periplasm | L-tryptophan [extracellular space] <-> L-tryptophan [periplasm] | several | - | - | -
L-tryptophan reversible transport via proton symport, periplasmatic | H+ [periplasm] + L-tryptophan [periplasm] <-> H+ [cytosol] + L-tryptophan [cytosol] | several | - | - | -
thiosulfate(2-) diffusion extracellular to periplasm | thiosulfate(2-) [extracellular space] <-> thiosulfate(2-) [periplasm] | several | - | - | -
thiosulfate transport via ABC system, periplasmatic | ATP [cytosol] + H2O [cytosol] + thiosulfate(2-) [periplasm] -> ADP [cytosol] + H+ [cytosol] + phosphate [cytosol] + thiosulfate(2-) [cytosol] | several | 3.6.3.25 | - | -
tetradecanoate (n-C14:0) diffusion extracellular to periplasm | tetradecanoate (n-C14:0) [extracellular space] <-> tetradecanoate (n-C14:0) [periplasm] | several | - | - | -
Tetradecanoate transport via proton symport, periplasmatic | H+ [periplasm] + tetradecanoate (n-C14:0) [periplasm] -> H+ [cytosol] + tetradecanoate (n-C14:0) [cytosol] | several | - | - | -
L-tyrosine diffusion extracellular to periplasm | L-tyrosine [extracellular space] <-> L-tyrosine [periplasm] | several | - | - | -
L-tyrosine reversible transport via proton symport, periplasmatic | H+ [periplasm] + L-tyrosine [periplasm] <-> H+ [cytosol] + L-tyrosine [cytosol] | several | - | - | -
uracil diffusion extracellular to periplasm | uracil [extracellular space] <-> uracil [periplasm] | several | - | - | -
uracil transport in via proton symport, periplasmatic | H+ [periplasm] + uracil [periplasm] -> H+ [cytosol] + uracil [cytosol] | several | - | - | -
Urea diffusion extracellular to periplasm | Urea [extracellular space] <-> Urea [periplasm] | several | - | - | -
Urea Transport via Facilitate Diffusion, periplasmatic | Urea [periplasm] <-> Urea [cytosol] | several | - | - | -
L-valine diffusion extracellular to periplasm | L-valine [extracellular space] <-> L-valine [periplasm] | several | - | - | -
L-valine transport via ABC system, periplasmatic | ATP [cytosol] + H2O [cytosol] + L-valine [periplasm] -> ADP [cytosol] + H+ [cytosol] + phosphate [cytosol] + L-valine [cytosol] | several | - | - | -
L-valine reversible transport via proton symport, periplasmatic | H+ [periplasm] + L-valine [periplasm] <-> H+ [cytosol] + L-valine [cytosol] | several | - | - | -
Xanthine diffusion extracellular to periplasm | Xanthine [extracellular space] <-> Xanthine [periplasm] | several | - | - | -
xanthine transport in via proton symport, periplasmatic | H+ [periplasm] + Xanthine [periplasm] -> H+ [cytosol] + Xanthine [cytosol] | several | - | - | -
xanthosine diffusion extracellular to periplasm | xanthosine [extracellular space] <-> xanthosine [periplasm] | several | - | - | -
Xanthosine transport via proton symport (periplasm), periplasmatic | H+ [periplasm] + xanthosine [periplasm] <-> H+ [cytosol] + xanthosine [cytosol] | several | - | - | -
aldehydo-D-xylose diffusion extracellular to periplasm | aldehydo-D-xylose [extracellular space] <-> aldehydo-D-xylose [periplasm] | several | - | - | -
D-xylose transport via ABC system, periplasmatic | ATP [cytosol] + H2O [cytosol] + aldehydo-D-xylose [periplasm] -> ADP [cytosol] + H+ [cytosol] + phosphate [cytosol] + aldehydo-D-xylose [cytosol] | several | - | - | -